A KEGG organism pathway
Organism: Serratia sp. MYb239 (Prokaryotes > Bacteria > Enterobacteria > Serratia)
Derived from the reference map by orthology, which does not show that the pathway is active here.

[Reaction sequence 1 (genes listed for only part of it)]
1) Palmitoyl-CoA => trans-Hexadec-2-enoyl-CoA. Palmitoyl-CoA + FAD <=> trans-Hexadec-2-enoyl-CoA + FADH2 (R01279, EC 1.3.99.-). Catalysed by acyl-CoA dehydrogenase: fadE (CLM71_04355).
2) trans-Hexadec-2-enoyl-CoA <=> (S)-3-Hydroxyhexadecanoyl-CoA. (S)-3-Hydroxyhexadecanoyl-CoA <=> trans-Hexadec-2-enoyl-CoA + H2O (R04738, EC 4.2.1.17). Catalysed by enoyl-CoA hydratase: CLM71_14985; 3-hydroxyacyl-CoA dehydrogenase / enoyl-CoA hydratase / 3-hydroxybutyryl-CoA epimerase: fadJ (CLM71_16725); 3-hydroxyacyl-CoA dehydrogenase / enoyl-CoA hydratase / 3-hydroxybutyryl-CoA epimerase / enoyl-CoA isomerase: fadB (CLM71_01265).
3) (S)-3-Hydroxyhexadecanoyl-CoA <=> 3-Oxopalmitoyl-CoA. (S)-3-Hydroxyhexadecanoyl-CoA + NAD+ <=> 3-Oxopalmitoyl-CoA + NADH + H+ (R04737, EC 1.1.1.35). Catalysed by 3-hydroxyacyl-CoA dehydrogenase / enoyl-CoA hydratase / 3-hydroxybutyryl-CoA epimerase: fadJ; 3-hydroxyacyl-CoA dehydrogenase / enoyl-CoA hydratase / 3-hydroxybutyryl-CoA epimerase / enoyl-CoA isomerase: fadB.
4) 3-Oxopalmitoyl-CoA <=> Tetradecanoyl-CoA + Acetyl-CoA. Tetradecanoyl-CoA + Acetyl-CoA <=> CoA + 3-Oxopalmitoyl-CoA (R03991, EC 2.3.1.16). Catalysed by acetyl-CoA acyltransferase: fadI (CLM71_16730), CLM71_01260.
5) Tetradecanoyl-CoA => trans-Tetradec-2-enoyl-CoA. Tetradecanoyl-CoA + FAD <=> trans-Tetradec-2-enoyl-CoA + FADH2 (R03990, EC 1.3.99.-). Catalysed by acyl-CoA dehydrogenase: fadE.
6) trans-Tetradec-2-enoyl-CoA <=> (S)-3-Hydroxytetradecanoyl-CoA. (S)-3-Hydroxytetradecanoyl-CoA <=> trans-Tetradec-2-enoyl-CoA + H2O (R04740, EC 4.2.1.17). Catalysed by enoyl-CoA hydratase: CLM71_14985; 3-hydroxyacyl-CoA dehydrogenase / enoyl-CoA hydratase / 3-hydroxybutyryl-CoA epimerase: fadJ; 3-hydroxyacyl-CoA dehydrogenase / enoyl-CoA hydratase / 3-hydroxybutyryl-CoA epimerase / enoyl-CoA isomerase: fadB.
7) (S)-3-Hydroxytetradecanoyl-CoA <=> 3-Oxotetradecanoyl-CoA. (S)-3-Hydroxytetradecanoyl-CoA + NAD+ <=> 3-Oxotetradecanoyl-CoA + NADH (R04739, EC 1.1.1.35). Catalysed by 3-hydroxyacyl-CoA dehydrogenase / enoyl-CoA hydratase / 3-hydroxybutyryl-CoA epimerase: fadJ; 3-hydroxyacyl-CoA dehydrogenase / enoyl-CoA hydratase / 3-hydroxybutyryl-CoA epimerase / enoyl-CoA isomerase: fadB.
8) 3-Oxotetradecanoyl-CoA <=> Lauroyl-CoA + Acetyl-CoA. Lauroyl-CoA + Acetyl-CoA <=> CoA + 3-Oxotetradecanoyl-CoA (R03858, EC 2.3.1.16). Catalysed by acetyl-CoA acyltransferase: fadI, CLM71_01260.
9) Lauroyl-CoA => 2-trans-Dodecenoyl-CoA. Lauroyl-CoA + FAD <=> 2-trans-Dodecenoyl-CoA + FADH2 (R03857, EC 1.3.99.-). Catalysed by acyl-CoA dehydrogenase: fadE.
10) 2-trans-Dodecenoyl-CoA <=> (S)-3-Hydroxydodecanoyl-CoA. (S)-3-Hydroxydodecanoyl-CoA <=> 2-trans-Dodecenoyl-CoA + H2O (R04170, EC 4.2.1.17). Catalysed by enoyl-CoA hydratase: CLM71_14985; 3-hydroxyacyl-CoA dehydrogenase / enoyl-CoA hydratase / 3-hydroxybutyryl-CoA epimerase: fadJ; 3-hydroxyacyl-CoA dehydrogenase / enoyl-CoA hydratase / 3-hydroxybutyryl-CoA epimerase / enoyl-CoA isomerase: fadB.
11) (S)-3-Hydroxydodecanoyl-CoA <=> 3-Oxododecanoyl-CoA. (S)-3-Hydroxydodecanoyl-CoA + NAD+ <=> 3-Oxododecanoyl-CoA + NADH + H+ (R04741, EC 1.1.1.35). Catalysed by 3-hydroxyacyl-CoA dehydrogenase / enoyl-CoA hydratase / 3-hydroxybutyryl-CoA epimerase: fadJ; 3-hydroxyacyl-CoA dehydrogenase / enoyl-CoA hydratase / 3-hydroxybutyryl-CoA epimerase / enoyl-CoA isomerase: fadB.
12) 3-Oxododecanoyl-CoA <=> Decanoyl-CoA + Acetyl-CoA. Decanoyl-CoA + Acetyl-CoA <=> CoA + 3-Oxododecanoyl-CoA (R04742, EC 2.3.1.16). Catalysed by acetyl-CoA acyltransferase: fadI, CLM71_01260.
13) Decanoyl-CoA => trans-Dec-2-enoyl-CoA. Decanoyl-CoA + FAD <=> trans-Dec-2-enoyl-CoA + FADH2 (R04754, EC 1.3.99.-). Catalysed by acyl-CoA dehydrogenase: fadE.
14) trans-Dec-2-enoyl-CoA <=> (S)-Hydroxydecanoyl-CoA. (S)-Hydroxydecanoyl-CoA <=> trans-Dec-2-enoyl-CoA + H2O (R04744, EC 4.2.1.17). Catalysed by enoyl-CoA hydratase: CLM71_14985; 3-hydroxyacyl-CoA dehydrogenase / enoyl-CoA hydratase / 3-hydroxybutyryl-CoA epimerase: fadJ; 3-hydroxyacyl-CoA dehydrogenase / enoyl-CoA hydratase / 3-hydroxybutyryl-CoA epimerase / enoyl-CoA isomerase: fadB.
15) (S)-Hydroxydecanoyl-CoA <=> 3-Oxodecanoyl-CoA. Reaction R04743. No gene is listed for this step.
16) 3-Oxodecanoyl-CoA <=> Octanoyl-CoA + Acetyl-CoA. Octanoyl-CoA + Acetyl-CoA <=> CoA + 3-Oxodecanoyl-CoA (R03778, EC 2.3.1.16). Catalysed by acetyl-CoA acyltransferase: fadI, CLM71_01260.
17) Octanoyl-CoA => trans-Oct-2-enoyl-CoA. Octanoyl-CoA + FAD <=> trans-Oct-2-enoyl-CoA + FADH2 (R03777, EC 1.3.99.-). Catalysed by acyl-CoA dehydrogenase: fadE.
18) trans-Oct-2-enoyl-CoA <=> (S)-3-Hydroxyoctanoyl-CoA. (S)-3-Hydroxyoctanoyl-CoA <=> trans-Oct-2-enoyl-CoA + H2O (R04746, EC 4.2.1.17). Catalysed by enoyl-CoA hydratase: CLM71_14985; 3-hydroxyacyl-CoA dehydrogenase / enoyl-CoA hydratase / 3-hydroxybutyryl-CoA epimerase: fadJ; 3-hydroxyacyl-CoA dehydrogenase / enoyl-CoA hydratase / 3-hydroxybutyryl-CoA epimerase / enoyl-CoA isomerase: fadB.
19) (S)-3-Hydroxyoctanoyl-CoA <=> 3-Oxooctanoyl-CoA. (S)-3-Hydroxyoctanoyl-CoA + NAD+ <=> 3-Oxooctanoyl-CoA + NADH + H+ (R04745, EC 1.1.1.35). Catalysed by 3-hydroxyacyl-CoA dehydrogenase / enoyl-CoA hydratase / 3-hydroxybutyryl-CoA epimerase: fadJ; 3-hydroxyacyl-CoA dehydrogenase / enoyl-CoA hydratase / 3-hydroxybutyryl-CoA epimerase / enoyl-CoA isomerase: fadB.
20) 3-Oxooctanoyl-CoA <=> Hexanoyl-CoA + Acetyl-CoA. Hexanoyl-CoA + Acetyl-CoA <=> CoA + 3-Oxooctanoyl-CoA (R04747, EC 2.3.1.16). Catalysed by acetyl-CoA acyltransferase: fadI, CLM71_01260.
21) Hexanoyl-CoA => trans-Hex-2-enoyl-CoA. Hexanoyl-CoA + FAD <=> trans-Hex-2-enoyl-CoA + FADH2 (R04751, EC 1.3.99.-). Catalysed by acyl-CoA dehydrogenase: fadE.
22) trans-Hex-2-enoyl-CoA <=> (S)-Hydroxyhexanoyl-CoA. (S)-Hydroxyhexanoyl-CoA <=> trans-Hex-2-enoyl-CoA + H2O (R04749, EC 4.2.1.17). Catalysed by enoyl-CoA hydratase: CLM71_14985; 3-hydroxyacyl-CoA dehydrogenase / enoyl-CoA hydratase / 3-hydroxybutyryl-CoA epimerase: fadJ; 3-hydroxyacyl-CoA dehydrogenase / enoyl-CoA hydratase / 3-hydroxybutyryl-CoA epimerase / enoyl-CoA isomerase: fadB.
23) (S)-Hydroxyhexanoyl-CoA <=> 3-Oxohexanoyl-CoA. (S)-Hydroxyhexanoyl-CoA + NAD+ <=> 3-Oxohexanoyl-CoA + NADH + H+ (R04748, EC 1.1.1.35). Catalysed by 3-hydroxyacyl-CoA dehydrogenase / enoyl-CoA hydratase / 3-hydroxybutyryl-CoA epimerase: fadJ; 3-hydroxyacyl-CoA dehydrogenase / enoyl-CoA hydratase / 3-hydroxybutyryl-CoA epimerase / enoyl-CoA isomerase: fadB.
24) 3-Oxohexanoyl-CoA <=> Butanoyl-CoA + Acetyl-CoA. Acetyl-CoA + Butanoyl-CoA <=> CoA + 3-Oxohexanoyl-CoA (R01177, EC 2.3.1.16). Catalysed by acetyl-CoA acyltransferase: fadI, CLM71_01260.
25) Butanoyl-CoA => Crotonoyl-CoA. Butanoyl-CoA + FAD <=> FADH2 + Crotonoyl-CoA (R01175, EC 1.3.99.-). Catalysed by acyl-CoA dehydrogenase: fadE.
26) Crotonoyl-CoA <=> (S)-3-Hydroxybutanoyl-CoA. (S)-3-Hydroxybutanoyl-CoA <=> Crotonoyl-CoA + H2O (R03026, EC 4.2.1.17). Catalysed by enoyl-CoA hydratase: CLM71_14985; 3-hydroxyacyl-CoA dehydrogenase / enoyl-CoA hydratase / 3-hydroxybutyryl-CoA epimerase: fadJ; 3-hydroxyacyl-CoA dehydrogenase / enoyl-CoA hydratase / 3-hydroxybutyryl-CoA epimerase / enoyl-CoA isomerase: fadB.
27) (S)-3-Hydroxybutanoyl-CoA <=> Acetoacetyl-CoA. (S)-3-Hydroxybutanoyl-CoA + NAD+ <=> Acetoacetyl-CoA + NADH + H+ (R01975, EC 1.1.1.35). Catalysed by 3-hydroxyacyl-CoA dehydrogenase / enoyl-CoA hydratase / 3-hydroxybutyryl-CoA epimerase: fadJ; 3-hydroxyacyl-CoA dehydrogenase / enoyl-CoA hydratase / 3-hydroxybutyryl-CoA epimerase / enoyl-CoA isomerase: fadB.
28) Acetoacetyl-CoA <=> Acetyl-CoA. 2 Acetyl-CoA <=> CoA + Acetoacetyl-CoA (R00238, EC 2.3.1.16). Catalysed by acetyl-CoA acyltransferase: fadI, CLM71_01260.

[Further reactions]
  Hexadecanoic acid <=> Palmitoyl-CoA. ATP + Hexadecanoic acid + CoA <=> AMP + Palmitoyl-CoA + Diphosphate (R01280, EC 6.2.1.3). Catalysed by long-chain-fatty-acid---CoA ligase: CLM71_03405, CLM71_12995.
  (S)-3-Hydroxybutanoyl-CoA <=> (R)-3-Hydroxybutanoyl-CoA (R03276, EC 5.1.2.3). Catalysed by 3-hydroxyacyl-CoA dehydrogenase / enoyl-CoA hydratase / 3-hydroxybutyryl-CoA epimerase: fadJ; 3-hydroxyacyl-CoA dehydrogenase / enoyl-CoA hydratase / 3-hydroxybutyryl-CoA epimerase / enoyl-CoA isomerase: fadB.
  Acyl-carrier protein + Long-chain fatty acid <=> Long-chain acyl-[acyl-carrier protein]. ATP + Long-chain fatty acid + Acyl-carrier protein <=> AMP + Diphosphate + Long-chain acyl-[acyl-carrier protein] (R01406, EC 6.2.1.20). Catalysed by acyl-[acyl-carrier-protein]-phospholipid O-acyltransferase / long-chain-fatty-acid--[acyl-carrier-protein] ligase: CLM71_18750.
  cis,cis-3,6-Dodecadienoyl-CoA <=> trans,cis-Lauro-2,6-dienoyl-CoA (R04756, EC 5.3.3.8). Catalysed by 3-hydroxyacyl-CoA dehydrogenase / enoyl-CoA hydratase / 3-hydroxybutyryl-CoA epimerase / enoyl-CoA isomerase: fadB.
  Primary alcohol <=> Aldehyde. Primary alcohol + NAD+ <=> Aldehyde + NADH + H+ (R00623, EC 1.1.1.1). Catalysed by S-(hydroxymethyl)glutathione dehydrogenase / alcohol dehydrogenase: CLM71_07140; acetaldehyde dehydrogenase / alcohol dehydrogenase: CLM71_12740; alcohol dehydrogenase, propanol-preferring: CLM71_21635; alcohol dehydrogenase: CLM71_17955.
  Oxidized rubredoxin => Reduced rubredoxin. 2 Reduced rubredoxin + NAD+ + H+ <=> 2 Oxidized rubredoxin + NADH (R02000, EC 1.18.1.3). Catalysed by 3-phenylpropionate/trans-cinnamate dioxygenase ferredoxin reductase component: CLM71_19235.

This pathway is Fatty acid degradation - Serratia sp. MYb239.
KEGG pathway serm00071
Class: Metabolism > Lipid metabolism

[Modules complete in this genome]
  beta-Oxidation, acyl-CoA synthesis (M00086)
  beta-Oxidation (M00087)
